One subsystem of AGORA2 Prevotella baroniae DSM 16972 JCM 13447, a genome-scale metabolic model of Prevotella baroniae DSM 16972 JCM 13447, version 2.01: 66 reactions and 7 genes.
Reactions are grouped by the subsystem they have in other AGORA2 strains.

reaction | equation | compartment | EC | gene rule | PMID
Fatty-Acid- Coenzyme A Ligase (Tetradecanoate) | ATP + CoA + tetradecanoate (n-C14:0) -> AMP + Diphosphate + Tetradecanoyl-CoA (n-C14:0CoA) | cytoplasm | 6.2.1.3 | K334_RS0106895 or K334_RS0109175 or K334_RS0109170 or K334_RS0107455 | -
C160 Fatty Acid Activation | ATP + CoA + Hexadecanoate (n-C16:0) -> AMP + Palmitoyl-CoA (n-C16:0CoA) + Diphosphate | cytoplasm | 6.2.1.3 | K334_RS0107455 or K334_RS0109175 or K334_RS0109170 or K334_RS0106895 | -
Fatty-Acid- Coenzyme A Ligase (Hexadecenoate) | ATP + CoA + Hexadecenoate (n-C16:1) <-> AMP + Hexadecenoyl-CoA (n-C16:1CoA) + Diphosphate | cytoplasm | - | K334_RS0106895 or K334_RS0109175 or K334_RS0107455 or K334_RS0109170 | -
C180 Fatty Acid Activation | ATP + CoA + octadecanoate (n-C18:0) -> AMP + Diphosphate + Stearoyl-CoA (n-C18:0CoA) | cytoplasm | 6.2.1.3 | K334_RS0106895 or K334_RS0109170 or K334_RS0109175 or K334_RS0107455 | -
C181 Fatty Acid Activation | ATP + CoA + octadecenoate (n-C18:1) -> AMP + Octadecenoyl-CoA (n-C18:1CoA) + Diphosphate | cytoplasm | 6.2.1.3 | K334_RS0106895 or K334_RS0107455 or K334_RS0109175 or K334_RS0109170 | -
fatty-acid--CoA ligase (ANTEISO15) | ATP + CoA + Fatty acid (Anteiso-C15:0) <-> fa4coa,Anteiso-C15:0 CoA Anteisopentadecanoyl-CoA + AMP + Diphosphate | cytoplasm | 6.2.1.3 | K334_RS0109175 or K334_RS0107455 or K334_RS0109170 or K334_RS0106895 | -
fatty-acid--CoA ligase (ISO14) | ATP + CoA + Fatty acid (Iso-C14:0) <-> AMP + fa1coa,Iso-C14:0 CoA Isotetradecanoyl-CoA + Diphosphate | cytoplasm | 6.2.1.3 | K334_RS0106895 or K334_RS0109175 or K334_RS0109170 or K334_RS0107455 | -
fatty-acid--CoA ligase (ISO15) | ATP + CoA + Fatty acid (Iso-C15:0) <-> AMP + fa3coa,Iso-C15:0 CoA Isopentadecanoyl-CoA + Diphosphate | cytoplasm | 6.2.1.3 | K334_RS0106895 or K334_RS0109175 or K334_RS0109170 or K334_RS0107455 | -
fatty-acid--CoA ligase (ISO16) | ATP + CoA + Fatty acid (iso-C16:0) <-> AMP + fa6coa,Iso-C16:0 CoA Isohexadecanoyl-CoA + Diphosphate | cytoplasm | 6.2.1.3 | K334_RS0106895 or K334_RS0109175 or K334_RS0109170 or K334_RS0107455 | -
b-ketoacyl synthetase (Iso-C17:0) | 17 H+ + Isovaleryl-CoA + 6 Malonyl-CoA + 12 NADPH -> 6 CO2 + 7 CoA + Fatty acid (Iso-C17:0) + 5 H2O + 12 NADP+ | cytoplasm | 2.3.1.41 | - | -
fatty-acid--CoA ligase (ISO17) | ATP + CoA + Fatty acid (Iso-C17:0) <-> AMP + fa11coa, Iso-C17:0 CoA Isoheptadecanoyl-CoA + Diphosphate | cytoplasm | 6.2.1.3 | K334_RS0106895 or K334_RS0109175 or K334_RS0109170 or K334_RS0107455 | -
b-ketoacyl synthetase (Anteiso-C17:0) | 2-methylbutanoyl-CoA(4-) + 17 H+ + 6 Malonyl-CoA + 12 NADPH -> 6 CO2 + 7 CoA + Fatty acid (Anteiso-C17:0) + 5 H2O + 12 NADP+ | cytoplasm | 2.3.1.41 | - | -
fatty-acid--CoA ligase (ANTEISO17) | ATP + CoA + Fatty acid (Anteiso-C17:0) <-> fa12coa,Anteiso-C17:0 CoA Anteisoheptadecanoyl-CoA + AMP + Diphosphate | cytoplasm | 6.2.1.3 | K334_RS0109170 or K334_RS0109175 or K334_RS0107455 or K334_RS0106895 | -
3-oxoacyl-[acyl-carrier-protein] reductase (n-C10:0) | 3-Oxodecanoyl-[acyl-carrier protein] + H+ + NADPH <-> (R)-3-Hydroxydecanoyl-[acyl-carrier protein] + NADP+ | cytoplasm | 1.1.1.100 | K334_RS0108410 | -
10-methyl-3-oxo-undecanoyl-ACPNADP+ oxidoreductase | 10-methyl-3-oxo-undecanoyl-ACP + H+ + NADPH <-> 10-methyl-3-hydroxy-undecanoyl-ACP + NADP+ | cytoplasm | 1.1.1.100 | K334_RS0108410 | -
10-methyl-3-oxo-dodecanoyl-ACPNADP+ oxidoreductase | 10-methyl-3-oxo-dodecanoyl-ACP + H+ + NADPH <-> 10-methyl-3-hydroxy-dodecanoyl-ACP + NADP+ | cytoplasm | 1.1.1.100 | K334_RS0108410 | -
11-methyl-3-oxo-dodecanoyl-ACPNADP+ oxidoreductase | 11-methyl-3-oxo-dodecanoyl-ACP + H+ + NADPH <-> 11-methyl-3-hydroxy-dodecanoyl-ACP + NADP+ | cytoplasm | 1.1.1.100 | K334_RS0108410 | -
3-oxoacyl-[acyl-carrier-protein] reductase (n-C12:0) | 3-Oxododecanoyl-[acyl-carrier protein] + H+ + NADPH <-> (R)-3-Hydroxydodecanoyl-[acyl-carrier protein] + NADP+ | cytoplasm | 1.1.1.100 | K334_RS0108410 | -
12-methyl-3-oxo-tridecanoyl-ACPNADP+ oxidoreductase | 12-methyl-3-oxo-tridecanoyl-ACP + H+ + NADPH <-> 12-methyl-3-hydroxy-tridecanoyl-ACP + NADP+ | cytoplasm | 1.1.1.100 | K334_RS0108410 | -
12-methyl-3-oxo-tetra-decanoyl-ACPNADP+ oxidoreductase | 12-methyl-3-oxo-tetra-decanoyl-ACP + H+ + NADPH <-> 12-methyl-3-hydroxy-tetra-decanoyl-ACP + NADP+ | cytoplasm | 1.1.1.100 | K334_RS0108410 | -
13-methyl-3-oxo-tetra-decanoyl-ACPNADP+ oxidoreductase | 13-methyl-3-oxo-tetra-decanoyl-ACP + H+ + NADPH <-> 13-methyl-3-hydroxy-tetra-decanoyl-ACP + NADP+ | cytoplasm | 1.1.1.100 | K334_RS0108410 | -
3-oxoacyl-[acyl-carrier-protein] reductase (n-C14:0) | 3-Oxotetradecanoyl-[acyl-carrier protein] + H+ + NADPH <-> (R)-3-Hydroxytetradecanoyl-[acyl-carrier protein] + NADP+ | cytoplasm | 1.1.1.100 | K334_RS0108410 | -
14-methyl-3-oxo-pentadecanoyl-ACPNADP+ oxidoreductase | 14-methyl-3-oxo-pentadecanoyl-ACP + H+ + NADPH <-> 14-methyl-3-hydroxy-pentadecanoyl-ACP + NADP+ | cytoplasm | 1.1.1.100 | K334_RS0108410 | -
14-methyl-3-oxo-hexa-decanoyl-ACPNADP+ oxidoreductase | 14-methyl-3-oxo-hexa-decanoyl-ACP + H+ + NADPH <-> 14-methyl-3-hydroxy-hexa-decanoyl-ACP + NADP+ | cytoplasm | 1.1.1.100 | K334_RS0108410 | -
15-methyl-3-oxo-hexa-decanoyl-ACPNADP+ oxidoreductase | 15-methyl-3-oxo-hexa-decanoyl-ACP + H+ + NADPH <-> 15-methyl-3-hydroxy-hexa-decanoyl-ACP + NADP+ | cytoplasm | 1.1.1.100 | K334_RS0108410 | -
3-oxoacyl-[acyl-carrier-protein] reductase (n-C16:0) | 3-Oxohexadecanoyl-[acyl-carrier protein] + H+ + NADPH <-> R-3-hydroxypalmitoyl-[acyl-carrier protein] + NADP+ | cytoplasm | 1.1.1.100 | K334_RS0108410 | -
3-oxoacyl-[acyl-carrier-protein] reductase (n-C18:0) | 3-Oxooctadecanoyl-[acyl-carrier protein] + H+ + NADPH <-> (R)-3-Hydroxyoctadecanoyl-[acyl-carrier protein] + NADP+ | cytoplasm | 1.1.1.100 | K334_RS0108410 | -
3-oxoacyl-[acyl-carrier-protein] reductase (n-C4:0) | Acetoacetyl-ACP + H+ + NADPH <-> (3R)-3-Hydroxyacyl-[acyl-carrier protein] + NADP+ | cytoplasm | 1.1.1.100 | K334_RS0108410 | -
4-methyl-3-oxo-pentanoyl-ACPNADP+ oxidoreductase | 4-methyl-3-oxo-pentanoyl-ACP + H+ + NADPH <-> 4-methyl-3-hydroxy-pentanoyl-ACP + NADP+ | cytoplasm | 1.1.1.100 | K334_RS0108410 | -
4-methyl-3-oxo-hexanoyl-ACPNADP+ oxidoreductase | 4-methyl-3-oxo-hexanoyl-ACP + H+ + NADPH <-> 4-methyl-3-hydroxy-hexanoyl-ACP + NADP+ | cytoplasm | 1.1.1.100 | K334_RS0108410 | -
5-methyl-3-oxo-hexanoyl-ACPNADP+ oxidoreductase | 5-methyl-3-oxo-hexanoyl-ACP + H+ + NADPH <-> 5-methyl-3-hydroxy-hexanoyl-ACP + NADP+ | cytoplasm | 1.1.1.100 | K334_RS0108410 | -
3-oxoacyl-[acyl-carrier-protein] reductase (n-C6:0) | 3-Oxohexanoyl-[acyl-carrier protein] + H+ + NADPH <-> (R)-3-Hydroxyhexanoyl-[acyl-carrier protein] + NADP+ | cytoplasm | 1.1.1.100 | K334_RS0108410 | -
6-methyl-3-oxo-heptanoyl-ACPNADP+ oxidoreductase | 6-methyl-3-oxo-heptanoyl-ACP + H+ + NADPH <-> 6-methyl-3-hydroxy-heptanoyl-ACP + NADP+ | cytoplasm | 1.1.1.100 | K334_RS0108410 | -
6-methyl-3-oxo-octanoyl-ACPNADP+ oxidoreductase | 6-methyl-3-oxo-octanoyl-ACP + H+ + NADPH <-> 6-methyl-3-hydroxy-octanoyl-ACP + NADP+ | cytoplasm | 1.1.1.100 | K334_RS0108410 | -
7-methyl-3-oxo-octanoyl-ACPNADP+ oxidoreductase | 7-methyl-3-oxo-octanoyl-ACP + H+ + NADPH <-> 7-methyl-3-hydroxy-octanoyl-ACP + NADP+ | cytoplasm | 1.1.1.100 | K334_RS0108410 | -
3-oxoacyl-[acyl-carrier-protein] reductase (n-C8:0) | 3-Oxooctanoyl-[acyl-carrier protein] + H+ + NADPH <-> (R)-3-Hydroxyoctanoyl-[acyl-carrier protein] + NADP+ | cytoplasm | 1.1.1.100 | K334_RS0108410 | -
8-methyl-3-oxo-decanoyl-ACPNADP+ oxidoreductase | 8-methyl-3-oxo-decanoyl-ACP + H+ + NADPH <-> 8-methyl-3-hydroxy-decanoyl-ACP + NADP+ | cytoplasm | 1.1.1.100 | K334_RS0108410 | -
8-methyl-3-oxo-nonanoyl-ACPNADP+ oxidoreductase | 8-methyl-3-oxo-nonanoyl-ACP + H+ + NADPH <-> 8-methyl-3-hydroxy-nonanoyl-ACP + NADP+ | cytoplasm | 1.1.1.100 | K334_RS0108410 | -
9-methyl-3-oxo-decanoyl-ACPNADP+ oxidoreductase | 9-methyl-3-oxo-decanoyl-ACP + H+ + NADPH <-> 9-methyl-3-hydroxy-decanoyl-ACP + NADP+ | cytoplasm | 1.1.1.100 | K334_RS0108410 | -
3-oxoacyl-[acyl-carrier-protein] synthase (n-C10:0) | H+ + Malonyl-[acyl-carrier protein] + Octanoyl-ACP (n-C8:0ACP) -> 3-Oxodecanoyl-[acyl-carrier protein] + acyl carrier protein + CO2 | cytoplasm | 2.3.1.41 | K334_RS0106350 and K334_RS0111165 | -
Fatty-acyl-ACP synthase (n-C14:0ACP), reversed | acyl carrier protein + CO2 + H2O + Myristoyl-ACP (n-C14:0ACP) + 2 NADP+ -> Dodecanoyl-ACP (n-C12:0ACP) + 3 H+ + Malonyl-[acyl-carrier protein] + 2 NADPH | cytoplasm | - | - | -
3-oxoacyl-[acyl-carrier-protein] synthase (n-C14:0) | Dodecanoyl-ACP (n-C12:0ACP) + H+ + Malonyl-[acyl-carrier protein] -> 3-Oxotetradecanoyl-[acyl-carrier protein] + acyl carrier protein + CO2 | cytoplasm | 2.3.1.41 | K334_RS0106350 and K334_RS0111165 | -
10-methyl-undecanoyl-ACPmalonyl-[acyl-carrier-protein] C-acyltransferase (decarboxylating) | 10-methyl-undecanoyl-ACP + H+ + Malonyl-[acyl-carrier protein] -> 12-methyl-3-oxo-tridecanoyl-ACP + acyl carrier protein + CO2 | cytoplasm | 2.3.1.41 | K334_RS0106350 and K334_RS0111165 | -
10-methyl-dodecanoyl-ACPmalonyl-[acyl-carrier-protein] C-acyltransferase (decarboxylating) | 10-methyl-dodecanoyl-ACP + H+ + Malonyl-[acyl-carrier protein] -> 12-methyl-3-oxo-tetra-decanoyl-ACP + acyl carrier protein + CO2 | cytoplasm | 2.3.1.41 | K334_RS0106350 and K334_RS0111165 | -
11-methyl-dodecanoyl-ACPmalonyl-[acyl-carrier-protein] C-acyltransferase (decarboxylating) | 11-methyl-dodecanoyl-ACP + H+ + Malonyl-[acyl-carrier protein] -> 13-methyl-3-oxo-tetra-decanoyl-ACP + acyl carrier protein + CO2 | cytoplasm | 2.3.1.41 | K334_RS0111165 and K334_RS0106350 | -
3-oxoacyl-[acyl-carrier-protein] synthase (n-C12:0) | Decanoyl-ACP (n-C10:0ACP) + H+ + Malonyl-[acyl-carrier protein] -> 3-Oxododecanoyl-[acyl-carrier protein] + acyl carrier protein + CO2 | cytoplasm | 2.3.1.41 | K334_RS0106350 and K334_RS0111165 | -
12-methyl-tridecanoyl-ACPmalonyl-[acyl-carrier-protein] C-acyltransferase (decarboxylating) | 12-methyl-tridecanoyl-ACP + H+ + Malonyl-[acyl-carrier protein] -> 14-methyl-3-oxo-pentadecanoyl-ACP + acyl carrier protein + CO2 | cytoplasm | 2.3.1.41 | K334_RS0106350 and K334_RS0111165 | -
12-methyl-tetra-decanoyl-ACPmalonyl-[acyl-carrier-protein] C-acyltransferase (decarboxylating) | 12-methyl-tetra-decanoyl-ACP + H+ + Malonyl-[acyl-carrier protein] -> 14-methyl-3-oxo-hexa-decanoyl-ACP + acyl carrier protein + CO2 | cytoplasm | 2.3.1.41 | K334_RS0106350 and K334_RS0111165 | -
13-methyl-tetra-decanoyl-ACPmalonyl-[acyl-carrier-protein] C-acyltransferase (decarboxylating) | 13-methyl-tetra-decanoyl-ACP + H+ + Malonyl-[acyl-carrier protein] -> 15-methyl-3-oxo-hexa-decanoyl-ACP + acyl carrier protein + CO2 | cytoplasm | 2.3.1.41 | K334_RS0106350 and K334_RS0111165 | -
3-oxoacyl-[acyl-carrier-protein] synthase (n-C16:0) | H+ + Malonyl-[acyl-carrier protein] + Myristoyl-ACP (n-C14:0ACP) -> 3-Oxohexadecanoyl-[acyl-carrier protein] + acyl carrier protein + CO2 | cytoplasm | 2.3.1.41 | K334_RS0106350 and K334_RS0111165 | -
3-oxoacyl-[acyl-carrier-protein] synthase (n-C18:0) | H+ + Malonyl-[acyl-carrier protein] + Palmitoyl-ACP (n-C16:0ACP) -> 3-Oxooctadecanoyl-[acyl-carrier protein] + acyl carrier protein + CO2 | cytoplasm | 2.3.1.41 | K334_RS0106350 and K334_RS0111165 | -
2-methylpropionyl-ACPmalonyl-[acyl-carrier-protein] C-acyltransferase (decarboxylating) | 2-methylpropionyl-ACP,isobutyryl-ACP + H+ + Malonyl-[acyl-carrier protein] -> 4-methyl-3-oxo-pentanoyl-ACP + acyl carrier protein + CO2 | cytoplasm | 2.3.1.41 | K334_RS0111165 and K334_RS0106350 | -
3-methylbutanoyl-ACPmalonyl-[acyl-carrier-protein] C-acyltransferase (decarboxylating) | 3-methylbutanoyl-ACP,isovaleryl-ACP + H+ + Malonyl-[acyl-carrier protein] -> 5-methyl-3-oxo-hexanoyl-ACP + acyl carrier protein + CO2 | cytoplasm | 2.3.1.41 | K334_RS0106350 and K334_RS0111165 | -
4-methyl-3-oxo-hexanoyl-ACPmalonyl-[acyl-carrier-protein] C-acyltransferase (decarboxylating) | 2-methylbutanoyl-ACP,2-methylbutyryl-ACP + H+ + Malonyl-[acyl-carrier protein] -> 4-methyl-3-oxo-hexanoyl-ACP + acyl carrier protein + CO2 | cytoplasm | 2.3.1.41 | K334_RS0111165 and K334_RS0106350 | -
4-methyl-pentanoyl-ACPmalonyl-[acyl-carrier-protein] C-acyltransferase (decarboxylating) | 4-methyl-pentanoyl-ACP + H+ + Malonyl-[acyl-carrier protein] -> 6-methyl-3-oxo-heptanoyl-ACP + acyl carrier protein + CO2 | cytoplasm | 2.3.1.41 | K334_RS0106350 and K334_RS0111165 | -
4-methyl-hexanoyl-ACPmalonyl-[acyl-carrier-protein] C-acyltransferase (decarboxylating) | 4-methyl-hexanoyl-ACP + H+ + Malonyl-[acyl-carrier protein] -> 6-methyl-3-oxo-octanoyl-ACP + acyl carrier protein + CO2 | cytoplasm | 2.3.1.41 | K334_RS0111165 and K334_RS0106350 | -
5-methyl-hexanoyl-ACPmalonyl-[acyl-carrier-protein] C-acyltransferase (decarboxylating) | 5-methyl-hexanoyl-ACP + H+ + Malonyl-[acyl-carrier protein] -> 7-methyl-3-oxo-octanoyl-ACP + acyl carrier protein + CO2 | cytoplasm | 2.3.1.41 | K334_RS0111165 and K334_RS0106350 | -
3-oxoacyl-[acyl-carrier-protein] synthase (n-C6:0) | Butyryl-ACP (n-C4:0ACP) + H+ + Malonyl-[acyl-carrier protein] -> 3-Oxohexanoyl-[acyl-carrier protein] + acyl carrier protein + CO2 | cytoplasm | 2.3.1.41 | K334_RS0106350 and K334_RS0111165 | -
6-methyl-heptanoyl-ACPmalonyl-[acyl-carrier-protein] C-acyltransferase (decarboxylating) | 6-methyl-heptanoyl-ACP + H+ + Malonyl-[acyl-carrier protein] -> 8-methyl-3-oxo-nonanoyl-ACP + acyl carrier protein + CO2 | cytoplasm | 2.3.1.41 | K334_RS0106350 and K334_RS0111165 | -
6-methyl-octanoyl-ACPmalonyl-[acyl-carrier-protein] C-acyltransferase (decarboxylating) | 6-methyl-octanoyl-ACP + H+ + Malonyl-[acyl-carrier protein] -> 8-methyl-3-oxo-decanoyl-ACP + acyl carrier protein + CO2 | cytoplasm | 2.3.1.41 | K334_RS0106350 and K334_RS0111165 | -
7-methyl-octanoyl-ACPmalonyl-[acyl-carrier-protein] C-acyltransferase (decarboxylating) | 7-methyl-octanoyl-ACP + H+ + Malonyl-[acyl-carrier protein] -> 9-methyl-3-oxo-decanoyl-ACP + acyl carrier protein + CO2 | cytoplasm | 2.3.1.41 | K334_RS0106350 and K334_RS0111165 | -
3-oxoacyl-[acyl-carrier-protein] synthase (n-C8:0) | H+ + Hexanoyl-ACP (n-C6:0ACP) + Malonyl-[acyl-carrier protein] -> 3-Oxooctanoyl-[acyl-carrier protein] + acyl carrier protein + CO2 | cytoplasm | 2.3.1.41 | K334_RS0111165 and K334_RS0106350 | -
8-methyl-decanoyl-ACPmalonyl-[acyl-carrier-protein] C-acyltransferase (decarboxylating) | 8-methyl-decanoyl-ACP + H+ + Malonyl-[acyl-carrier protein] -> 10-methyl-3-oxo-dodecanoyl-ACP + acyl carrier protein + CO2 | cytoplasm | 2.3.1.41 | K334_RS0111165 and K334_RS0106350 | -
8-methyl-nonanoyl-ACPmalonyl-[acyl-carrier-protein] C-acyltransferase (decarboxylating) | 8-methyl-nonanoyl-ACP + H+ + Malonyl-[acyl-carrier protein] -> 10-methyl-3-oxo-undecanoyl-ACP + acyl carrier protein + CO2 | cytoplasm | 2.3.1.41 | K334_RS0111165 and K334_RS0106350 | -
9-methyl-decanoyl-ACPmalonyl-[acyl-carrier-protein] C-acyltransferase (decarboxylating) | 9-methyl-decanoyl-ACP + H+ + Malonyl-[acyl-carrier protein] -> 11-methyl-3-oxo-dodecanoyl-ACP + acyl carrier protein + CO2 | cytoplasm | 2.3.1.41 | K334_RS0106350 and K334_RS0111165 | -
beta-ketoacyl-ACP synthase | Acetyl-ACP + H+ + Malonyl-[acyl-carrier protein] -> acyl carrier protein + Acetoacetyl-ACP + CO2 | cytoplasm | 2.3.1.41 | K334_RS0111165 and K334_RS0106350 | -

Genes: K334_RS0108410, K334_RS0106350, K334_RS0111165, K334_RS0106895, K334_RS0109175, K334_RS0109170, K334_RS0107455

Subsystem: Fatty acid synthesis